A KEGG organism pathway
Organism: Ralstonia pickettii DTP0602 (Prokaryotes > Bacteria > Betaproteobacteria > Ralstonia)
Derived from the reference map by orthology, which does not show that the pathway is active here.

Reaction sequence 1:
1) D-Fructose 6-phosphate => D-Glucosamine 6-phosphate. L-Glutamine + D-Fructose 6-phosphate <=> L-Glutamate + D-Glucosamine 6-phosphate (R00768, EC 2.6.1.16). Catalysed by glutamine---fructose-6-phosphate transaminase (isomerizing): N234_01150, N234_01440.
2) D-Glucosamine 6-phosphate => alpha-D-Glucosamine 1-phosphate. alpha-D-Glucosamine 1-phosphate <=> D-Glucosamine 6-phosphate (R02060, EC 5.4.2.10). Catalysed by phosphoglucosamine mutase: glmM (N234_14010).
3) alpha-D-Glucosamine 1-phosphate => N-Acetyl-alpha-D-glucosamine 1-phosphate. Acetyl-CoA + alpha-D-Glucosamine 1-phosphate <=> CoA + N-Acetyl-alpha-D-glucosamine 1-phosphate (R05332, EC 2.3.1.157). Catalysed by bifunctional UDP-N-acetylglucosamine pyrophosphorylase / glucosamine-1-phosphate N-acetyltransferase: N234_01145.
4) N-Acetyl-alpha-D-glucosamine 1-phosphate => UDP-N-acetyl-alpha-D-glucosamine. UTP + N-Acetyl-alpha-D-glucosamine 1-phosphate <=> Diphosphate + UDP-N-acetyl-alpha-D-glucosamine (R00416, EC 2.7.7.23). Catalysed by bifunctional UDP-N-acetylglucosamine pyrophosphorylase / glucosamine-1-phosphate N-acetyltransferase: N234_01145.
5) UDP-N-acetyl-alpha-D-glucosamine => UDP-N-acetyl-3-(1-carboxyvinyl)-D-glucosamine. Phosphoenolpyruvate + UDP-N-acetyl-alpha-D-glucosamine <=> UDP-N-acetyl-3-(1-carboxyvinyl)-D-glucosamine + Orthophosphate (R00660, EC 2.5.1.7). Catalysed by UDP-N-acetylglucosamine 1-carboxyvinyltransferase: N234_19185, N234_27670.
6) UDP-N-acetyl-3-(1-carboxyvinyl)-D-glucosamine => UDP-N-acetylmuramate. UDP-N-acetylmuramate + NAD+ <=> UDP-N-acetyl-3-(1-carboxyvinyl)-D-glucosamine + NADH + H+ (R03191, EC 1.3.1.98). Catalysed by UDP-N-acetylmuramate dehydrogenase: N234_17460. Alternatively: UDP-N-acetylmuramate + NADP+ <=> UDP-N-acetyl-3-(1-carboxyvinyl)-D-glucosamine + NADPH + H+ (R03192, EC 1.3.1.98). Catalysed by UDP-N-acetylmuramate dehydrogenase: N234_17460.

Reaction sequence 2:
1) Sedoheptulose 7-phosphate <=> D-glycero-beta-D-manno-Heptose 7-phosphate (R05645, EC 5.3.1.28). Catalysed by D-sedoheptulose 7-phosphate isomerase: N234_19990.
2) D-glycero-beta-D-manno-Heptose 7-phosphate => D-glycero-beta-D-manno-Heptose 1,7-bisphosphate. ATP + D-glycero-beta-D-manno-Heptose 7-phosphate <=> ADP + D-glycero-beta-D-manno-Heptose 1,7-bisphosphate (R05646, EC 2.7.1.167). Catalysed by D-glycero-beta-D-manno-heptose-7-phosphate kinase: N234_04060.
3) D-glycero-beta-D-manno-Heptose 1,7-bisphosphate => D-glycero-beta-D-manno-Heptose 1-phosphate. D-glycero-beta-D-manno-Heptose 1,7-bisphosphate + H2O <=> D-glycero-beta-D-manno-Heptose 1-phosphate + Orthophosphate (R05647, EC 3.1.3.82). Catalysed by D-glycero-D-manno-heptose 1,7-bisphosphate phosphatase: N234_02515.
4) D-glycero-beta-D-manno-Heptose 1-phosphate => ADP-D-glycero-beta-D-manno-heptose. ATP + D-glycero-beta-D-manno-Heptose 1-phosphate <=> Diphosphate + ADP-D-glycero-beta-D-manno-heptose (R05644, EC 2.7.7.70). Catalysed by D-glycero-beta-D-manno-heptose 1-phosphate adenylyltransferase: N234_00470.
5) ADP-D-glycero-beta-D-manno-heptose <=> ADP-L-glycero-beta-D-manno-heptose (R05176, EC 5.1.3.20). Catalysed by ADP-L-glycero-D-manno-heptose 6-epimerase: N234_04065.

Reaction sequence 3:
1) D-Glucose 1-phosphate => dTDP-glucose. dTTP + D-Glucose 1-phosphate <=> Diphosphate + dTDP-glucose (R02328, EC 2.7.7.24). Catalysed by glucose-1-phosphate thymidylyltransferase: N234_16675.
2) dTDP-glucose => dTDP-4-oxo-6-deoxy-D-glucose. dTDP-glucose <=> dTDP-4-oxo-6-deoxy-D-glucose + H2O (R06513, EC 4.2.1.46). Catalysed by dTDP-glucose 4,6-dehydratase: N234_16685.
3) dTDP-4-oxo-6-deoxy-D-glucose <=> dTDP-4-dehydro-beta-L-rhamnose (R06514, EC 5.1.3.13). Catalysed by dTDP-4-dehydrorhamnose 3,5-epimerase: N234_16670, N234_33380.
4) dTDP-4-dehydro-beta-L-rhamnose => dTDP-L-rhamnose. dTDP-L-rhamnose + NADP+ <=> dTDP-4-dehydro-beta-L-rhamnose + NADPH + H+ (R02777, EC 1.1.1.133). Catalysed by dTDP-4-dehydrorhamnose reductase: N234_16680.

Reaction sequence 4:
1) 1,6-Anhydro-N-acetyl-beta-muramate => N-Acetylmuramic acid 6-phosphate. ATP + 1,6-Anhydro-N-acetyl-beta-muramate + H2O <=> ADP + N-Acetylmuramic acid 6-phosphate (R12755, EC 2.7.1.170). Catalysed by anhydro-N-acetylmuramic acid kinase: N234_02355.
2) N-Acetylmuramic acid 6-phosphate => N-Acetylmuramate. N-Acetylmuramic acid 6-phosphate + H2O <=> N-Acetylmuramate + Orthophosphate (R11785, EC 3.1.3.105). Catalysed by N-acetyl-D-muramate 6-phosphate phosphatase: N234_03975.
3) N-Acetylmuramate => N-Acetylmuramic acid alpha-1-phosphate. N-Acetylmuramate + ATP <=> N-Acetylmuramic acid alpha-1-phosphate + ADP (R11024, EC 2.7.1.221). Catalysed by N-acetylmuramate 1-kinase: N234_02465.
4) N-Acetylmuramic acid alpha-1-phosphate => UDP-N-acetylmuramate. N-Acetylmuramic acid alpha-1-phosphate + UTP <=> UDP-N-acetylmuramate + Diphosphate (R11025, EC 2.7.7.99). Catalysed by N-acetyl-alpha-D-muramate 1-phosphate uridylyltransferase: N234_02450.

Reaction sequence 5:
1) alpha-D-Glucose => alpha-D-Glucose 6-phosphate. ATP + alpha-D-Glucose <=> ADP + alpha-D-Glucose 6-phosphate (R01786, EC 2.7.1.2). Catalysed by glucokinase: N234_34320.
2) alpha-D-Glucose 6-phosphate => D-Glucose 1-phosphate. D-Glucose 1-phosphate <=> alpha-D-Glucose 6-phosphate (R00959, EC 5.4.2.2). Catalysed by phosphomannomutase / phosphoglucomutase: N234_16540.
3) D-Glucose 1-phosphate => UDP-glucose. UTP + D-Glucose 1-phosphate <=> Diphosphate + UDP-glucose (R00289, EC 2.7.7.9). Catalysed by UTP--glucose-1-phosphate uridylyltransferase: N234_08190, N234_15570.

Reaction sequence 6:
1) UDP-N-acetyl-alpha-D-glucosamine => N-Acetyl-D-mannosamine. UDP-N-acetyl-alpha-D-glucosamine + H2O <=> N-Acetyl-D-mannosamine + UDP (R00414, EC 3.2.1.183). Catalysed by UDP-N-acetylglucosamine 2-epimerase (hydrolysing): N234_26955.
2) N-Acetyl-D-mannosamine => N-Acetylneuraminate. N-Acetylneuraminate + Orthophosphate <=> N-Acetyl-D-mannosamine + Phosphoenolpyruvate + H2O (R01804, EC 2.5.1.56). Catalysed by N-acetylneuraminate synthase: N234_26965.
3) N-Acetylneuraminate <=> CMP-N-acetylneuraminate. CTP + N-Acetylneuraminate <=> Diphosphate + CMP-N-acetylneuraminate (R01117, EC 2.7.7.43). Catalysed by N-acylneuraminate cytidylyltransferase: N234_26960.

Reaction sequence 7:
1) D-Fructose 6-phosphate <=> D-Mannose 6-phosphate. D-Mannose 6-phosphate <=> D-Fructose 6-phosphate (R00772, EC 5.3.1.8). Catalysed by mannose-1-phosphate guanylyltransferase / mannose-6-phosphate isomerase: N234_08235.
2) D-Mannose 6-phosphate <=> D-Mannose 1-phosphate (R01818, EC 5.4.2.8). Catalysed by phosphomannomutase / phosphoglucomutase: N234_16540.
3) D-Mannose 1-phosphate => GDP-mannose. GTP + D-Mannose 1-phosphate <=> Diphosphate + GDP-mannose (R00885, EC 2.7.7.13). Catalysed by mannose-1-phosphate guanylyltransferase / mannose-6-phosphate isomerase: N234_08235.

Reaction sequence 8:
1) GDP-mannose => GDP-4-dehydro-6-deoxy-D-mannose. GDP-mannose <=> GDP-4-dehydro-6-deoxy-D-mannose + H2O (R00888, EC 4.2.1.47). Catalysed by GDPmannose 4,6-dehydratase: N234_08250.
2) GDP-4-dehydro-6-deoxy-D-mannose => GDP-L-fucose. GDP-L-fucose + NADP+ <=> GDP-4-dehydro-6-deoxy-D-mannose + NADPH + H+ (R05692, EC 1.1.1.271). Catalysed by GDP-L-fucose synthase: N234_08255.

Reaction sequence 9 (genes listed for only part of it):
1) D-Glucose 1-phosphate => CDP-glucose. CTP + D-Glucose 1-phosphate <=> Diphosphate + CDP-glucose (R00956, EC 2.7.7.33). Catalysed by glucose-1-phosphate cytidylyltransferase: N234_33365.
2) CDP-glucose => CDP-4-dehydro-6-deoxy-D-glucose. CDP-glucose <=> CDP-4-dehydro-6-deoxy-D-glucose + H2O (R02426, EC 4.2.1.45). Catalysed by CDP-glucose 4,6-dehydratase: N234_33370.
3) CDP-4-dehydro-6-deoxy-D-glucose => CDP-4-dehydro-3,6-dideoxy-D-glucose. CDP-4-dehydro-3,6-dideoxy-D-glucose + NAD+ + H2O <=> CDP-4-dehydro-6-deoxy-D-glucose + NADH + H+ (R03391, EC 1.17.1.1). Catalysed by CDP-4-dehydro-6-deoxyglucose reductase, E3: N234_12145, N234_17270, N234_29150, N234_31055. Alternatively: CDP-4-dehydro-3,6-dideoxy-D-glucose + NADP+ + H2O <=> CDP-4-dehydro-6-deoxy-D-glucose + NADPH + H+ (R03392, EC 1.17.1.1). Catalysed by CDP-4-dehydro-6-deoxyglucose reductase, E3: N234_12145, N234_17270, N234_29150, N234_31055.
4) CDP-4-dehydro-3,6-dideoxy-D-glucose => CDP-abequose. Reaction R08711. No gene is listed for this step.

Reaction sequence 10 (genes listed for only part of it):
1) UDP-N-acetyl-alpha-D-glucosamine => UDP-N-acetyl-2-amino-2-deoxy-D-glucuronate. UDP-N-acetyl-alpha-D-glucosamine + 2 NAD+ + H2O <=> UDP-N-acetyl-2-amino-2-deoxy-D-glucuronate + 2 NADH + 2 H+ (R00421, EC 1.1.1.136). Catalysed by UDP-N-acetyl-D-glucosamine dehydrogenase: N234_28860.
2) UDP-N-acetyl-2-amino-2-deoxy-D-glucuronate => UDP-2-acetamido-2-deoxy-alpha-D-ribo-hex-3-uluronate. UDP-N-acetyl-2-amino-2-deoxy-D-glucuronate + NAD+ <=> UDP-2-acetamido-2-deoxy-alpha-D-ribo-hex-3-uluronate + NADH + H+ (R10140, EC 1.1.1.335). Catalysed by UDP-N-acetyl-2-amino-2-deoxyglucuronate dehydrogenase: N234_28855.
3) UDP-2-acetamido-2-deoxy-alpha-D-ribo-hex-3-uluronate => UDP-2-acetamido-3-amino-2,3-dideoxy-alpha-D-glucuronate. UDP-2-acetamido-2-deoxy-alpha-D-ribo-hex-3-uluronate + L-Glutamate <=> UDP-2-acetamido-3-amino-2,3-dideoxy-alpha-D-glucuronate + 2-Oxoglutarate (R10141, EC 2.6.1.98). Catalysed by UDP-2-acetamido-2-deoxy-ribo-hexuluronate aminotransferase: N234_28845.
4) UDP-2-acetamido-3-amino-2,3-dideoxy-alpha-D-glucuronate => UDP-2,3-diacetamido-2,3-dideoxy-alpha-D-glucuronate. Acetyl-CoA + UDP-2-acetamido-3-amino-2,3-dideoxy-alpha-D-glucuronate <=> CoA + UDP-2,3-diacetamido-2,3-dideoxy-alpha-D-glucuronate (R10100, EC 2.3.1.201). Catalysed by UDP-2-acetamido-3-amino-2,3-dideoxy-glucuronate N-acetyltransferase: N234_28850.
5) UDP-2,3-diacetamido-2,3-dideoxy-alpha-D-glucuronate => UDP-2,3-diacetamido-2,3-dideoxy-alpha-D-mannuronate. Reaction R09600. No gene is listed for this step.

Reaction sequence 11 (genes listed for only part of it):
1) D-Ribulose 5-phosphate => D-Arabinose 5-phosphate. D-Arabinose 5-phosphate <=> D-Ribulose 5-phosphate (R01530, EC 5.3.1.13). Catalysed by arabinose-5-phosphate isomerase: N234_01825.
2) D-Arabinose 5-phosphate => 3-Deoxy-D-manno-octulosonate 8-phosphate. 3-Deoxy-D-manno-octulosonate 8-phosphate + Orthophosphate <=> Phosphoenolpyruvate + D-Arabinose 5-phosphate + H2O (R03254, EC 2.5.1.55). Catalysed by 2-dehydro-3-deoxyphosphooctonate aldolase (KDO 8-P synthase): N234_05600.
3) 3-Deoxy-D-manno-octulosonate 8-phosphate => 3-Deoxy-D-manno-octulosonate. Reaction R03350. No gene is listed for this step.
4) 3-Deoxy-D-manno-octulosonate => CMP-3-deoxy-D-manno-octulosonate. CTP + 3-Deoxy-D-manno-octulosonate <=> Diphosphate + CMP-3-deoxy-D-manno-octulosonate (R03351, EC 2.7.7.38). Catalysed by 3-deoxy-manno-octulosonate cytidylyltransferase (CMP-KDO synthetase): N234_03005.

Reaction sequence 12 (genes listed for only part of it):
1) Sedoheptulose 7-phosphate <=> D-glycero-alpha-D-manno-Heptose 7-phosphate (R09769, EC 5.3.1.28). Catalysed by D-sedoheptulose 7-phosphate isomerase: N234_19990.
2) D-glycero-alpha-D-manno-Heptose 7-phosphate => D-glycero-alpha-D-manno-Heptose 1,7-bisphosphate. Reaction R09770. No gene is listed for this step.
3) D-glycero-alpha-D-manno-Heptose 1,7-bisphosphate => D-glycero-alpha-D-manno-Heptose 1-phosphate. D-glycero-alpha-D-manno-Heptose 1,7-bisphosphate + H2O <=> D-glycero-alpha-D-manno-Heptose 1-phosphate + Orthophosphate (R09771, EC 3.1.3.83). Catalysed by D-glycero-D-manno-heptose 1,7-bisphosphate phosphatase: N234_02515.
4) D-glycero-alpha-D-manno-Heptose 1-phosphate => GDP-D-glycero-alpha-D-manno-heptose. Reaction R09772. No gene is listed for this step.

Further reactions:
N-Acetyl-D-mannosamine 6-phosphate => N-Acetylneuraminate 9-phosphate. N-Acetylneuraminate 9-phosphate + Orthophosphate <=> N-Acetyl-D-mannosamine 6-phosphate + Phosphoenolpyruvate + H2O (R04435, EC 2.5.1.56). Catalysed by N-acetylneuraminate synthase: N234_26965.
UDP-glucose => UDP-glucuronate. UDP-glucose + H2O + 2 NAD+ <=> UDP-glucuronate + 2 NADH + 2 H+ (R00286, EC 1.1.1.22). Catalysed by UDPglucose 6-dehydrogenase: N234_04055.
UDP-N-acetyl-alpha-D-glucosamine <=> UDP-N-acetyl-D-mannosamine (R00420, EC 5.1.3.14). Catalysed by UDP-N-acetylglucosamine 2-epimerase (non-hydrolysing): N234_18140.
UDP-glucose <=> UDP-alpha-D-galactose (R00291, EC 5.1.3.2). Catalysed by UDP-glucose 4-epimerase: N234_16620, N234_22005.
alpha-D-Glucose 6-phosphate <=> D-Fructose 6-phosphate (R13199, EC 5.3.1.9). Catalysed by glucose-6-phosphate isomerase: N234_07495, N234_28965.
N-Acetyl-D-glucosamine => N-Acetyl-alpha-D-glucosamine 1-phosphate. N-Acetyl-D-glucosamine + ATP <=> N-Acetyl-alpha-D-glucosamine 1-phosphate + ADP (R08968, EC 2.7.1.162, 2.7.1.-). Catalysed by N-acetylmuramate 1-kinase: N234_02465.
D-Fructose => D-Fructose 6-phosphate. ATP + D-Fructose <=> ADP + D-Fructose 6-phosphate (R00760, EC 2.7.1.4). Catalysed by fructokinase: N234_28970.

The pathway described above: Biosynthesis of nucleotide sugars - Ralstonia pickettii DTP0602
KEGG pathway rpj01250
Class: Pathway map

Modules complete in this genome:
ADP-LDmanHep biosynthesis, sedoheptulose-7P => ADP-LDmanHep (M00064)
UDP-Glc biosynthesis, Glc => UDP-Glc (M00549)
dTDP-L-Rha biosynthesis, Glc-1P => dTDP-L-Rha (M00793)
CMP-Neu5Ac biosynthesis, bacteria, UDP-GlcNAc => CMP-Neu5Ac (M00922)
UDP-GlcNAc biosynthesis, prokaryotes, Fru-6P => UDP-GlcNAc (M00909)
UDP-MurNAc biosynthesis, Fru-6P => UDP-MurNAc (M00995)
GDP-L-Fuc biosynthesis, GDP-Man => GDP-L-Fuc (M01016)
UDP-MurNAc biosynthesis, anhMurNAc => UDP-MurNAc (M00996)
GDP-Man biosynthesis, Fru-6P => GDP-Man (M01000)
